blankName (saracardoso/Metabolic_Models): Sulfur metabolism
Organism: Homo sapiens
8 reactions and 7 genes.

1. MAR03861, EC 2.6.1.1
   3-sulfinoalanine + AKG + H+ => 3-sulfinylpyruvic acid + glutamate  (cytosol)
   Genes: GOT1
   KEGG R02619 Closed in the default model.

2. MAR03851
   3-sulfinylpyruvic acid + H2O => H+ + pyruvate + sulfite  (cytosol)
   KEGG R04861; MetaNetX MNXR109172 Closed in the default model.

3. MAR03866
   3-sulfinylpyruvic acid + H2O => H+ + pyruvate + sulfite  (mitochondria)
   KEGG R04861

4. MAR03915, EC 2.1.1.8
   SAM + THF => 5-methyl-THF + SAH  (cytosol)
   Genes: HNMT Closed in the default model.

5. MAR04084, EC 3.1.3.7
   H2O + PAP => AMP + Pi  (cytosol)
   Genes: BPNT2 or BPNT1
   Evidence: PMID 10224133
   KEGG R00188; MetaNetX MNXR96321 Closed in the default model.

6. MAR04187, EC 3.1.3.7
   H2O + PAPS => adenylyl sulfate + Pi  (cytosol)
   Genes: BPNT2 or BPNT1
   Evidence: PMID 10224133
   KEGG R00508; MetaNetX MNXR96322 Closed in the default model.

7. MAR04701, EC 1.5.8.4
   dimethylglycine + H+ + SAH => SAM + sarcosine  (cytosol)
   Genes: SARDH or DMGDH
   KEGG R07243; MetaNetX MNXR110928

8. MAR04840, EC 1.1.1.50
   H2O + H2S2O3 => 2 H+ + H2S + sulfate  (cytosol)
   Genes: AKR1C4
   KEGG R00864; MetaNetX MNXR105387 Closed in the default model.